One subsystem of Lactobacillus plantarum strain PC520 (Tjmoutinho/Lactobacillus), a genome-scale metabolic model of Lactiplantibacillus plantarum: 3 reactions and 1 gene.
The model file names no subsystems; reactions are grouped by the subsystem or pathway that their identifiers have in BiGG, VMH, KEGG or MetaCyc, so a group may be only a fragment of its pathway.

1. L-Isoleucine:2-oxoglutarate aminotransferase, EC 2.6.1.42
   2-Oxoglutarate + L-Isoleucine <-> L-Glutamate + 3MOP  (cytosol)
   Genes: 1590_._289_._peg_._3164

2. L-Valine:2-oxoglutarate aminotransferase, EC 2.6.1.42, 2.6.1.6
   2-Oxoglutarate + L-Valine <-> L-Glutamate + 3-Methyl-2-oxobutanoate  (cytosol)
   Genes: 1590_._289_._peg_._3164

3. L-Leucine:2-oxoglutarate aminotransferase, EC 2.6.1.42, 2.6.1.6, 2.6.1.67
   2-Oxoglutarate + L-Leucine <-> L-Glutamate + 4MOP  (cytosol)
   Genes: 1590_._289_._peg_._3164

Subsystem: Valine, leucine and isoleucine degradation